Cardiolipin Biosynthesis CL(11:0/16:0/i-17:0/a-21:0) (SMP0184822, PW186514)

Organism: Homo sapiens
Category: Metabolite Pathway / Metabolic

Description:
Cardiolipin (CL) is an important component of the inner mitochondrial membrane where it constitutes about 20% of the total lipid composition. It is essential for the optimal function of numerous enzymes that are involved in mitochondrial energy metabolism (Wikipedia). Cardiolipin biosynthesis occurs mainly in the mitochondria, but there also exists an alternative synthesis route for CDP-diacylglycerol that takes place in the endoplasmic reticulum. This second route may supplement this pathway. All membrane-localized enzymes are coloured dark green in the image. First, dihydroxyacetone phosphate (or glycerone phosphate) from glycolysis is used by the cytosolic enzyme glycerol-3-phosphate dehydrogenase [NAD(+)] to synthesize sn-glycerol 3-phosphate. Second, the mitochondrial outer membrane enzyme glycerol-3-phosphate acyltransferase esterifies an acyl-group to the sn-1 position of sn-glycerol 3-phosphate to form 1-acyl-sn-glycerol 3-phosphate (lysophosphatidic acid or LPA). Third, the enzyme 1-acyl-sn-glycerol-3-phosphate acyltransferase converts LPA into phosphatidic acid (PA or 1,2-diacyl-sn-glycerol 3-phosphate) by esterifying an acyl-group to the sn-2 position of the glycerol backbone. PA is then transferred to the inner mitochondrial membrane to continue cardiolipin synthesis. Fourth, magnesium-dependent phosphatidate cytidylyltransferase catalyzes the conversion of PA into CDP-diacylglycerol. Fifth, CDP-diacylglycerol--glycerol-3-phosphate 3-phosphatidyltransferase synthesizes phosphatidylglycerophosphate (PGP). Sixth, phosphatidylglycerophosphatase and protein-tyrosine phosphatase dephosphorylates PGP to form phosphatidylglycerol (PG). Last, cardiolipin synthase catalyzes the synthesis of cardiolipin by transferring a phosphatidyl group from a second CDP-diacylglycerol to PG. It requires a divalent metal cation cofactor.

Reactions among these elements:
1. Dihydroxyacetone phosphate + NADH => Glycerol 3-phosphate + NAD; enzyme: Glycerol-3-phosphate dehydrogenase [NAD(+)], cytoplasmic (GPD1)

Proteins:
Glycerol-3-phosphate dehydrogenase [NAD(+)], cytoplasmic (GPD1, P21695); 1-Acyl-sn-glycerol-3-phosphate acyltransferase epsilon (AGPAT5, Q9NUQ2); Phosphatidate cytidylyltransferase 2 (CDS2, O95674); CDP-diacylglycerol--glycerol-3-phosphate 3-phosphatidyltransferase, mitochondrial (PGS1, Q32NB8); Phosphatidylglycerophosphatase and protein-tyrosine phosphatase 1 (PTPMT1, Q8WUK0); Cardiolipin synthase (CRLS1, Q9UJA2); Glycerol-3-phosphate acyltransferase

Genes in the diagram:
GPAM

Metabolites:
CDP-DG(i-17:0/a-21:0); Coenzyme A; Cytidine monophosphate; Cytidine triphosphate; Dihydroxyacetone phosphate; Glycerol 3-phosphate; Hydrogen Ion; NAD; NADH; PG(16:0/16:0); Phosphate; Pyrophosphate; Undecanoyl-CoA; Water

References:
PMID 16678169, PMID 21173190, PMID 22409430, PMID 18238778, PMID 16460752, PMID 24549054, PMID 7772607, PMID 14702039, PMID 17974005